Phosphonate and phosphinate metabolism in Latilactobacillus sakei
Subsystem of Lactobacillus sakei strain WiKim0063 (Tjmoutinho/Lactobacillus), a genome-scale metabolic model of Latilactobacillus sakei. It holds 3 reactions and 3 genes.
The model file names no subsystems; reactions are grouped by the subsystem or pathway that their identifiers have in BiGG, VMH, KEGG or MetaCyc, so a group may be only a fragment of its pathway.

reaction | equation | compartment | EC | gene rule | PMID
CTP:ethanolamine-phosphate cytidylyltransferase | CTP + Ciliatine <=> PPi + H+ + CMPciliatine | cytosol | 2.7.7.14 | 1599__SBML_DOT7SBML_DOT__peg_._1006 | -
(2-Aminoethyl)phosphonate:pyruvate aminotransferase | Pyruvate + Ciliatine <=> L-Alanine + Phosphonoacetaldehyde | cytosol | 2.6.1.37 | 1599__SBML_DOT7SBML_DOT__peg_._1276 | -
2-Phosphonoacetaldehyde phosphonohydrolase | H2O + Phosphonoacetaldehyde => Phosphate + H+ + Acetaldehyde | cytosol | 3.11.1.1 | 1599__SBML_DOT7SBML_DOT__peg_._1275 | -

Genes: 1599__SBML_DOT7SBML_DOT__peg_._1006, 1599__SBML_DOT7SBML_DOT__peg_._1275, 1599__SBML_DOT7SBML_DOT__peg_._1276